KBase model GCF_000218895.1: Fructose and mannose metabolism
Organism: Runella slithyformis DSM 19594
8 reactions and 9 genes.
The model file names no subsystems; reactions are grouped by the subsystem or pathway that their identifiers have in BiGG, VMH, KEGG or MetaCyc, so a group may be only a fragment of its pathway.

1. ATP:D-fructose-1-phosphate 6-phosphotransferase (rxn01492_c0), EC 2.7.1.56
   ATP + D-fructose-1-phosphate <=> ADP + H+ + D-fructose-1,6-bisphosphate  (cytosol)
   Genes: RUNSL_RS03325

2. D-Fructose 1-phosphate D-glyceraldehyde-3-phosphate-lyase (rxn01870_c0), EC 4.1.2.13
   D-fructose-1-phosphate <=> Glycerone-phosphate + D-Glyceraldehyde  (cytosol)
   Genes: RUNSL_RS12745

3. L-Rhamnulose-1-phosphate lactaldehyde-lyase (rxn01621_c0), EC 4.1.2.19
   L-Rhamnulose 1-phosphate <=> Glycerone-phosphate + L-Lactaldehyde  (cytosol)
   Genes: RUNSL_RS05830

4. GDP-L-fucose:NADP+ 4-oxidoreductase (3,5-epimerizing) (rxn03962_c0), EC 1.1.1.271
   NADP + GDP-L-fucose <=> NADPH + H+ + GDP-4-dehydro-D-rhamnose  (cytosol)
   Genes: RUNSL_RS10875

5. D-Glucitol:NAD+ 2-oxidoreductase (rxn00634_c0), EC 1.1.1.124, 1.1.1.138, 1.1.1.14
   NAD + Sorbitol <=> NADH + H+ + D-Fructose  (cytosol)
   Genes: RUNSL_RS23320 and RUNSL_RS04030

6. D-Mannose 6-phosphate 1,6-phosphomutase (rxn01329_c0), EC 5.4.2.8
   D-mannose-6-phosphate <=> D-Mannose1-phosphate  (cytosol)
   Genes: RUNSL_RS05485

7. GDP:D-mannose-1-phosphate guanylyltransferase (rxn00640_c0), EC 2.7.7.22
   GDP + D-Mannose1-phosphate <=> Phosphate + GDP-mannose  (cytosol)
   Genes: RUNSL_RS10660

8. GDP-mannose 4,6-hydro-lyase (GDP-4-dehydro-6-deoxy-D-mannose-forming) (rxn00642_c0), EC 4.2.1.47
   GDP-mannose => H2O + GDP-4-dehydro-D-rhamnose  (cytosol)
   Genes: RUNSL_RS07430

Genes: RUNSL_RS07430, RUNSL_RS03325, RUNSL_RS12745, RUNSL_RS10660, RUNSL_RS10875, RUNSL_RS23320, RUNSL_RS04030, RUNSL_RS05830, RUNSL_RS05485